Propanoate metabolism - Yersinia enterocolitica subsp. palearctica Y11 (serotype:0:3)
KEGG pathway yey00640
Organism: Yersinia enterocolitica subsp. palearctica Y11 (serotype:0:3) (Prokaryotes > Bacteria > Enterobacteria > Yersinia)
Projected from a reference pathway through KEGG orthologs, so not all of it need apply to this organism.
Class: Metabolism > Carbohydrate metabolism

## Reactions
Propenoyl-CoA <=> 3-Hydroxypropionyl-CoA. 3-Hydroxypropionyl-CoA <=> Propenoyl-CoA + H2O (R03045, EC 4.2.1.17). Catalysed by 3-hydroxyacyl-CoA dehydrogenase / enoyl-CoA hydratase / 3-hydroxybutyryl-CoA epimerase: enoyl-CoA hydratase (Y11_01441); 3-hydroxyacyl-CoA dehydrogenase / enoyl-CoA hydratase / 3-hydroxybutyryl-CoA epimerase / enoyl-CoA isomerase: enoyl-CoA hydratase (Y11_34751).
3-Oxopropanoate => Acetyl-CoA. 3-Oxopropanoate + CoA + NAD+ <=> Acetyl-CoA + CO2 + NADH + H+ (R00705, EC 1.2.1.18, 1.2.1.27). Catalysed by malonate-semialdehyde dehydrogenase (acetylating) / methylmalonate-semialdehyde dehydrogenase: Y11_31661.
3-Oxopropanoate => Acetyl-CoA. 3-Oxopropanoate + CoA + NADP+ <=> Acetyl-CoA + CO2 + NADPH + H+ (R00706, EC 1.2.1.18). Catalysed by malonate-semialdehyde dehydrogenase (acetylating) / methylmalonate-semialdehyde dehydrogenase: Y11_31661.
(R)-Methylmalonyl-CoA <=> Succinyl-CoA (R00833, EC 5.4.99.2). Catalysed by methylmalonyl-CoA mutase: Y11_07681.
(Z)-But-2-ene-1,2,3-tricarboxylate <=> (2S,3R)-3-Hydroxybutane-1,2,3-tricarboxylate. (2S,3R)-3-Hydroxybutane-1,2,3-tricarboxylate <=> (Z)-But-2-ene-1,2,3-tricarboxylate + H2O (R04425, EC 4.2.1.99). Catalysed by aconitate hydratase 2 / 2-methylisocitrate dehydratase: Y11_39361; aconitate hydratase A / 2-methylisocitrate dehydratase: Y11_10601.
(2S,3R)-3-Hydroxybutane-1,2,3-tricarboxylate <=> Succinate. (2S,3R)-3-Hydroxybutane-1,2,3-tricarboxylate <=> Pyruvate + Succinate (R00409, EC 4.1.3.30). Catalysed by isocitrate/methylisocitrate lyase: Y11_27841.
Propanoyl-CoA <=> Propionyladenylate. Propionyladenylate + CoA <=> AMP + Propanoyl-CoA (R00926, EC 6.2.1.1). Catalysed by acetyl-CoA synthetase: Y11_35151.
Propionyladenylate <=> Propanoate. ATP + Propanoate <=> Diphosphate + Propionyladenylate (R01354, EC 6.2.1.1). Catalysed by acetyl-CoA synthetase: Y11_35151.
Propanoyl phosphate <=> Propanoyl-CoA. Propanoyl-CoA + Orthophosphate <=> Propanoyl phosphate + CoA (R00921, EC 2.3.1.222, 2.3.1.8). Catalysed by phosphate acetyltransferase: Y11_02031; phosphate propanoyltransferase: Y11_16241.
Propanoyl-CoA => Succinyl-CoA. Propanoyl-CoA + Succinate <=> Succinyl-CoA + Propanoate (R11773, EC 2.8.3.27). Catalysed by propionyl-CoA:succinyl-CoA transferase: Y11_07651.
2-Oxobutanoate <=> Propanoyl-CoA. 2-Oxobutanoate + CoA <=> Propanoyl-CoA + Formate (R06987, EC 2.3.1.54). Catalysed by formate C-acetyltransferase: Y11_04081, 2-ketobutyrate (Y11_35791).
Enzyme N6-(dihydrolipoyl)lysine => Enzyme N6-(lipoyl)lysine. Enzyme N6-(dihydrolipoyl)lysine + NAD+ <=> Enzyme N6-(lipoyl)lysine + NADH + H+ (R07618, EC 1.8.1.4). Catalysed by dihydrolipoyl dehydrogenase: Y11_27971, Y11_39321.
Propanoate <=> Propanoyl phosphate. ATP + Propanoate <=> ADP + Propanoyl phosphate (R01353, EC 2.7.2.1, 2.7.2.15). Catalysed by acetate kinase: Y11_02051; propionate kinase: propionate (Y11_35781); propionate kinase: Y11_16341.
Propenoyl-CoA => Propanoyl-CoA. Propanoyl-CoA + NADP+ <=> Propenoyl-CoA + NADPH + H+ (R00919, EC 1.3.1.-). Catalysed by acrylyl-CoA reductase (NADPH): Y11_27161.
Acetyl-CoA => Malonyl-CoA. ATP + Acetyl-CoA + HCO3- <=> ADP + Orthophosphate + Malonyl-CoA (R00742, EC 6.4.1.2). Catalysed by acetyl-CoA carboxylase, biotin carboxylase subunit: Y11_27211; acetyl-CoA carboxylase carboxyl transferase subunit alpha: Y11_41181; acetyl-CoA carboxylase carboxyl transferase subunit beta: Y11_01801; acetyl-CoA carboxylase biotin carboxyl carrier protein: Y11_27201.
(S)-Methylmalonyl-CoA => Propanoyl-CoA. (S)-Methylmalonyl-CoA <=> Propanoyl-CoA + CO2 (R00923, EC 4.1.1.-). Catalysed by methylmalonyl-CoA decarboxylase: Y11_07661.
(S)-Methylmalonate semialdehyde => Propanoyl-CoA. (S)-Methylmalonate semialdehyde + CoA + NAD+ <=> Propanoyl-CoA + CO2 + NADH + H+ (R00935, EC 1.2.1.27). Catalysed by malonate-semialdehyde dehydrogenase (acetylating) / methylmalonate-semialdehyde dehydrogenase: Y11_31661.
Succinate <=> Succinyl-CoA. ATP + Succinate + CoA <=> ADP + Orthophosphate + Succinyl-CoA (R00405, EC 6.2.1.5). Catalysed by succinyl-CoA synthetase alpha subunit: Y11_18571; succinyl-CoA synthetase beta subunit: Y11_18581.
Glycerone phosphate => Methylglyoxal. Glycerone phosphate <=> Methylglyoxal + Orthophosphate (R01016, EC 4.2.3.3). Catalysed by methylglyoxal synthase: Y11_04701.
Methylglyoxal => Hydroxyacetone. Methylglyoxal + NADPH + H+ <=> Hydroxyacetone + NADP+ (R02528, EC 1.1.1.-). Catalysed by NADP-dependent alcohol dehydrogenase: Y11_24761.
Hydroxyacetone => Propane-1,2-diol. Propane-1,2-diol + NAD+ <=> Hydroxyacetone + NADH + H+ (R10717, EC 1.1.1.6). Catalysed by glycerol dehydrogenase: Y11_37711.
(S)-Lactaldehyde <=> Methylglyoxal. (S)-Lactaldehyde + NAD+ <=> Methylglyoxal + NADH + H+ (R10715, EC 1.1.1.6). Catalysed by glycerol dehydrogenase: Y11_37711.
Propane-1,2-diol => Propanal. Propane-1,2-diol <=> Propanal + H2O (R02376, EC 4.2.1.28). Catalysed by propanediol dehydratase large subunit: Y11_16171; propanediol dehydratase medium subunit: Y11_16181; propanediol dehydratase small subunit: Y11_16191.
Propanal => Propane-1-ol. Propane-1-ol + NAD+ <=> Propanal + NADH + H+ (R02377, EC 1.1.1.202). Catalysed by 1-propanol dehydrogenase: Y11_16291.
Propanal => Propanoyl-CoA. Propanal + NAD+ + CoA <=> Propanoyl-CoA + NADH + H+ (R09097, EC 1.2.1.87). Catalysed by propionaldehyde dehydrogenase: Y11_16281.
